Gut microbiome atlas model msp_0083: Butanoate metabolism
Organism: Parabacteroides johnsonii (metagenomic species pangenome msp_0083)
12 reactions.
The model file names no subsystems; reactions are grouped by the subsystem or pathway that their identifiers have in BiGG, VMH, KEGG or MetaCyc, so a group may be only a fragment of its pathway.

1. butyraldehyde:NAD+ oxidoreductase (CoA-acetylating) (rxn00869), EC 1.2.1.10, 1.2.1.57
   NAD + CoA + Butanal -> NADH + H+ + Butyryl-CoA  (cytosol)

2. Butanoyl-CoA:orthophosphate butanoyltransferase (rxn00871), EC 2.3.1.19
   Phosphate + H+ + Butyryl-CoA <-> CoA + Butanoylphosphate  (cytosol)

3. 4-Hydroxybutanoate:NAD+ oxidoreductase (rxn01201), EC 1.1.1.61
   NADH + H+ + 4-Oxobutanoate -> NAD + 4-Hydroxybutanoate  (cytosol)

4. acetyl-CoA: 4-hydroxybutanoate CoA transferase (rxn03641), EC 2.8.3.-
   Acetyl-CoA + 4-Hydroxybutanoate <-> Acetate + 4-Hydroxybutyryl-CoA  (cytosol)

5. (E)-Glutaconate CoA-transferase (rxn02810), EC 2.8.3.12
   Acetyl-CoA + 2-Hydroxyglutarate <-> Acetate + 2-Hydroxyglutaryl-CoA  (cytosol)

6. 4-hydroxybutyryl-CoA dehydratase (rxn03642), EC 4.2.1.120
   4-Hydroxybutyryl-CoA <-> H2O + 3-Butenoyl-CoA  (cytosol)

7. Vinylacetyl-CoA delta3-delta2-isomerase (rxn02171), EC 5.3.3.3
   3-Butenoyl-CoA <-> Crotonyl-CoA  (cytosol)

8. (R,R)-Butane-2,3-diol:NAD+ oxidoreductase (rxn02112), EC 1.1.1.4
   NAD + BDOH <-> NADH + H+ + ACTN  (cytosol)

9. (S,S)-Butane-2,3-diol:NAD+ oxidoreductase (rxn01686), EC 1.1.1.76
   NADH + H+ + ACTN -> NAD + (S,S)-2,3-Butanediol  (cytosol)

10. rxn02527, EC 1.1.1.-
   NADH + H+ + Butanal -> NAD + n-Butanol  (cytosol)

11. rxn02528, EC 1.1.1.-
   NADPH + H+ + Butanal <-> NADP + n-Butanol  (cytosol)

12. 3-Butyn-1-al:NAD+ oxidoreductase (rxn03468), EC 1.2.1.3
   H2O + NAD + 3-Butyn-1-al -> NADH + 2 H+ + 3-Butynoate  (cytosol)